One subsystem of Path2Models BMID000000141727, a genome-scale metabolic model of Escherichia coli O6:H1 (strain CFT073 / ATCC 700928 / UPEC): 24 reactions and 49 genes.
The model assigns no subsystems; reactions are grouped by the KEGG pathway of their KEGG reaction, so a group may be only a fragment of its pathway. Arrows are two-way because the pipeline did not curate directions.

1. D-fructose-1,6-bisphosphate D-glyceraldehyde-3-phosphate-lyase (glycerone-phosphate-forming), EC 4.1.2.13
   D-fructofuranose 1,6-bisphosphate(4-) <-> D-glyceraldehyde 3-phosphate + glycerone phosphate  (intracellular)
   Genes: c2623 or c3503 or c4483 or c4484 or MetaCyc_C4284_MONOMER or MetaCyc_C4484_MONOMER or MetaCyc_C4483_MONOMER or MetaCyc_C3503_MONOMER or MetaCyc_C2623_MONOMER

2. D-glyceraldehyde-3-phosphate:NAD+ oxidoreductase (phosphorylating), EC 1.2.1.12, 1.2.1.13, 1.2.1.59
   H(+) + NADH(2-) + 3-phosphonato-D-glyceroyl phosphate(4-) <-> D-glyceraldehyde 3-phosphate + NAD(+) + phosphate  (intracellular)
   Genes: c1843 or c2184 or MetaCyc_C1843_MONOMER or MetaCyc_C2184_MONOMER

3. D-glyceraldehyde-3-phosphate aldose-ketose-isomerase, EC 5.3.1.1
   glycerone phosphate <-> D-glyceraldehyde 3-phosphate  (intracellular)
   Genes: c4871 or MetaCyc_C4871_MONOMER

4. Sedoheptulose-7-phosphate:D-glyceraldehyde-3-phosphate glycolaldehyde transferase, EC 2.2.1.1
   sedoheptulose 7-phosphate(2-) + D-glyceraldehyde 3-phosphate <-> D-xylulose 5-phosphate(2-) + D-ribose 5-phosphate  (intracellular)
   Genes: c2990 or c3520 or c4759 or MetaCyc_C3520_MONOMER or MetaCyc_C2990_MONOMER or MetaCyc_C4759_MONOMER

5. D-ribose-5-phosphate aldose-ketose-isomerase, EC 5.3.1.20, 5.3.1.6
   D-ribulose 5-phosphate(2-) <-> D-ribose 5-phosphate  (intracellular)
   Genes: c3495 or c5096 or MetaCyc_C3495_MONOMER or MetaCyc_C5096_MONOMER

6. D-Ribulose-5-phosphate 3-epimerase, EC 5.1.3.1
   D-xylulose 5-phosphate(2-) <-> D-ribulose 5-phosphate(2-)  (intracellular)
   Genes: c4156 or MetaCyc_C4156_MONOMER

7. ATP:D-ribulose-5-phosphate 1-phosphotransferase, EC 2.7.1.19
   H(+) + D-ribulose 1,5-bisphosphate(4-) + ADP <-> D-ribulose 5-phosphate(2-) + ATP  (intracellular)
   Genes: c4130 or MetaCyc_C4130_MONOMER

8. D-Fructose 6-phosphate:D-glyceraldehyde-3-phosphate glycolaldehyde transferase, EC 2.2.1.1
   D-xylulose 5-phosphate(2-) + D-erythrose 4-phosphate(2-) <-> D-glyceraldehyde 3-phosphate + beta-D-fructofuranose 6-phosphate(2-)  (intracellular)
   Genes: c2990 or c3520 or c4759

9. D-glyceraldehyde-3-phosphate:NADP+ oxidoreductase (phosphorylating), EC 1.2.1.13, 1.2.1.59
   H(+) + 3-phosphonato-D-glyceroyl phosphate(4-) + NADPH <-> NADP(+) + D-glyceraldehyde 3-phosphate + phosphate  (intracellular)
   Genes: c1843 or c2184

10. D-Xylulose 5-phosphate D-glyceraldehyde-3-phosphate-lyase (adding phosphate; acetyl-phosphate-forming), EC 4.1.2.22, 4.1.2.9
   H2O + acetyl phosphate(2-) + D-glyceraldehyde 3-phosphate <-> D-xylulose 5-phosphate(2-) + phosphate  (intracellular)

11. (S)-Malate:NADP+ oxidoreductase(oxaloacetate-decarboxylating), EC 1.1.1.38, 1.1.1.39, 1.1.1.40, 4.1.1.3
   CO(2) + pyruvate + NADPH <-> NADP(+) + (S)-malate  (intracellular)
   Genes: c2988 or MetaCyc_C2988_MONOMER

12. (S)-malate:NAD+ oxidoreductase, EC 1.1.1.299, 1.1.1.37, 1.1.1.38
   H(+) + NADH(2-) + oxaloacetate <-> NAD(+) + (S)-malate  (intracellular)
   Genes: c3991 or MetaCyc_C3991_MONOMER

13. (S)-malate:NAD+ oxidoreductase (decarboxylating), EC 1.1.1.38, 1.1.1.39, 1.1.1.40, 4.1.1.3
   NAD(+) + (S)-malate <-> NADH(2-) + CO(2) + pyruvate  (intracellular)
   Genes: c1912 or c2988 or MetaCyc_C1912_MONOMER

14. ATP:oxaloacetate carboxy-lyase (transphosphorylating;phosphoenolpyruvate-forming), EC 4.1.1.49
   CO(2) + ADP + phosphoenolpyruvate <-> ATP + oxaloacetate  (intracellular)
   Genes: c4176 or c4915 or MetaCyc_C4176_MONOMER

15. L-Aspartate:2-oxoglutarate aminotransferase, EC 2.6.1.1
   oxaloacetate + L-glutamate <-> 2-oxoglutarate + L-aspartate(1-)  (intracellular)
   Genes: c1070 or c2831 or MetaCyc_C1070_MONOMER

16. L-Alanine:2-oxoglutarate aminotransferase, EC 2.6.1.2
   pyruvate + L-glutamate <-> 2-oxoglutarate + L-alanine zwitterion  (intracellular)
   Genes: c2831 or c1070

17. phosphate:oxaloacetate carboxy-lyase (adding phosphate;phosphoenolpyruvate-forming), EC 4.1.1.31
   H(+) + oxaloacetate + phosphate <-> CO(2) + H2O + phosphoenolpyruvate  (intracellular)
   Genes: c4915 or c4176

18. 3-phospho-D-glycerate carboxy-lyase (dimerizing; D-ribulose-1,5-bisphosphate-forming), EC 4.1.1.39
   2 H(+) + 2 3-phospho-D-glycerate <-> D-ribulose 1,5-bisphosphate(4-) + CO(2) + H2O  (intracellular)

19. (S)-malate:NADP+ oxidoreductase, EC 1.1.1.299, 1.1.1.82
   H(+) + oxaloacetate + NADPH <-> NADP(+) + (S)-malate  (intracellular)
   Genes: c3991

20. D-Fructose-1,6-bisphosphate 1-phosphohydrolase, EC 3.1.3.11
   H2O + D-fructofuranose 1,6-bisphosphate(4-) <-> beta-D-fructofuranose 6-phosphate(2-) + phosphate  (intracellular)
   Genes: c4877 or c5329 or c2121 or c4867 or MetaCyc_C5329_MONOMER

21. D-fructose-6-phosphate D-erythrose-4-phosphate-lyase (adding phosphate; acetyl-phosphate-forming), EC 4.1.2.22, 4.1.2.9
   H2O + D-erythrose 4-phosphate(2-) + acetyl phosphate(2-) <-> beta-D-fructofuranose 6-phosphate(2-) + phosphate  (intracellular)

22. Sedoheptulose 1,7-bisphosphate D-glyceraldehyde-3-phosphate-lyase, EC 4.1.2.-, 4.1.2.13
   D-erythrose 4-phosphate(2-) + glycerone phosphate <-> sedoheptulose 1,7-bisphosphate(4-)  (intracellular)
   Genes: c2623 or c3503 or c4483 or c4484

23. Sedoheptulose 1,7-bisphosphate 1-phosphohydrolase, EC 3.1.3.11, 3.1.3.37
   sedoheptulose 7-phosphate(2-) + phosphate <-> sedoheptulose 1,7-bisphosphate(4-) + H2O  (intracellular)
   Genes: MetaCyc_C4791_MONOMER

24. ATP:3-phospho-D-glycerate 1-phosphotransferase, EC 2.7.2.3
   3-phosphonato-D-glyceroyl phosphate(4-) + ADP <-> 3-phospho-D-glycerate + ATP  (intracellular)
   Genes: c3504 or MetaCyc_C3504_MONOMER

Genes: c2623, c3503, c4483, c4484, MetaCyc_C4284_MONOMER, MetaCyc_C4484_MONOMER, MetaCyc_C4483_MONOMER, MetaCyc_C3503_MONOMER, MetaCyc_C2623_MONOMER, c1843, c2184, MetaCyc_C1843_MONOMER, MetaCyc_C2184_MONOMER, c4871, MetaCyc_C4871_MONOMER, c4877, c5329, c2121, c4867, MetaCyc_C5329_MONOMER, c3504, MetaCyc_C3504_MONOMER, c4176, c4915, MetaCyc_C4176_MONOMER, c3991, MetaCyc_C3991_MONOMER, c2990, c3520, c4759, MetaCyc_C3520_MONOMER, MetaCyc_C2990_MONOMER, MetaCyc_C4759_MONOMER, c3495, c5096, MetaCyc_C3495_MONOMER, MetaCyc_C5096_MONOMER, c4156, MetaCyc_C4156_MONOMER, c1070, c2831, MetaCyc_C1070_MONOMER, c1912, c2988, MetaCyc_C1912_MONOMER, MetaCyc_C2988_MONOMER, c4130, MetaCyc_C4130_MONOMER, MetaCyc_C4791_MONOMER

Subsystem: Carbon fixation in photosynthetic organisms